AGORA 1.03 Clostridium difficile R20291: Urea cycle
Organism: Clostridium difficile R20291
7 reactions and 7 genes.

- Acetyl-CoA + L-glutamate(1-) => N-acetyl-L-glutamate(2-) + Coenzyme A + proton in the cytosol. N-acetylglutamate synthase (EC 2.3.1.1), encoded by 645463.20.peg.2106.
- N(2)-acetyl-L-ornithine + Water <=> acetate + Ornithine in the cytosol. Acetylornithine deacetylase, reversible, encoded by 645463.20.peg.3270 or 645463.20.peg.328 or 645463.20.peg.2156.
- Carbamoyl phosphate + Ornithine <=> L-citrulline + proton + hydrogenphosphate in the cytosol. ornithine carbamoyltransferase (EC 2.1.3.3), encoded by 645463.20.peg.2103.
- proton + Ornithine => carbon dioxide + Putrescine in the cytosol. Ornithine Decarboxylase (EC 4.1.1.17), no gene assigned.
- S-Adenosylmethioninamine + Putrescine => 5-Methylthioadenosine + proton + Spermidine in the cytosol. Spermidine Synthase (EC 2.5.1.16), encoded by 645463.20.peg.887.
- 2-acetamido-5-oxopentanoate + Nicotinamide adenine dinucleotide phosphate + hydrogenphosphate <=> N-acetyl-L-gamma-glutamyl phosphate(3-) + proton + Nicotinamide adenine dinucleotide phosphate - reduced in the cytosol. N-acetyl-g-glutamyl-phosphate reductase (EC 1.2.1.38), encoded by 645463.20.peg.2107.
- L-argininium(1+) + Water => Ornithine + Urea in the cytosol. Arginase (EC 3.5.3.1), no gene assigned.

Genes: 645463.20.peg.2106, 645463.20.peg.3270, 645463.20.peg.328, 645463.20.peg.2156, 645463.20.peg.2107, 645463.20.peg.2103, 645463.20.peg.887